One subsystem of Results_151012_ethanol_0.25_iMM904_NADcorrected_1127_FTHFLm_YPEtoh_g_m_n_c (tlawrence3/Tasmanian-Devil), a genome-scale metabolic model of Saccharomyces cerevisiae S288C: 14 reactions and 22 genes.
The model file names no subsystems; reactions are grouped by the subsystem or pathway that their identifiers have in BiGG, VMH, KEGG or MetaCyc, so a group may be only a fragment of its pathway.

1. Aconitate hydratase, EC 4.2.1.3
   Citrate ⇌ Isocitrate  (cytosol)
   Genes: ACO1

2. R_ICDHy
   Isocitrate → 2_Oxoglutarate + CO2  (cytosol)
   Genes: IDP2

3. Fumarase, EC 4.2.1.2
   Fumarate ⇌ L_Malate  (cytosol)
   Genes: FUM1

4. Malate dehydrogenase, EC 1.1.1.299, 1.1.1.37
   L_Malate ⇌ Oxaloacetate  (cytosol)
   Genes: MDH2

5. Succinate dehydrogenase, EC 1.3.5.1
   Succinate ⇌ Fumarate  (mitochondrion)
   Genes: (SDH3 and SDH1 and SDH2 and SHH4) or (SDH4 and SDH1 and SDH2 and SHH3) or (SDH4 and SDH9 and SDH3 and SDH2) or (SDH4 and SDH3 and SDH1 and SDH2)

6. Fumarase  mitochondrial, EC 4.2.1.2
   Fumarate ⇌ L_Malate  (mitochondrion)
   Genes: FUM1

7. Malate dehydrogenase  mitochondrial, EC 1.1.1.299, 1.1.1.37
   L_Malate ⇌ Oxaloacetate  (mitochondrion)
   Genes: MDH1

8. Citrate synthase, EC 2.3.3.1, 2.3.3.16, 2.3.3.3
   Acetyl_CoA + Oxaloacetate → Citrate + Coenzyme_A  (mitochondrion)
   Genes: CIT1 or CIT3

9. Aconitate hydratase, EC 4.2.1.3
   Citrate ⇌ Isocitrate  (mitochondrion)
   Genes: ACO1 or ACO2

10. Isocitrate dehydrogenase  NAD, EC 1.1.1.286, 1.1.1.41
   Isocitrate → 2_Oxoglutarate + CO2  (mitochondrion)
   Genes: IDH1 and IDH2

11. Oxoglutarate dehydrogenase  lipoamide, EC 1.2.4.2
   2_Oxoglutarate + Lipoamide ⇌ CO2 + S_Succinyldihydrolipoamide  (mitochondrion)
   Genes: KGD1 and KGD2 and LPD1

12. Oxoglutarate dehydrogenase  dihydrolipoamide S succinyltransferase, EC 2.3.1.61
   Coenzyme_A + S_Succinyldihydrolipoamide → Dihydrolipoamide + Succinyl_CoA  (mitochondrion)
   Genes: KGD1 and KGD2 and LPD1

13. Succinate  CoA ligase  ADP forming, EC 6.2.1.5
   Coenzyme_A + Succinate ⇌ Succinyl_CoA  (mitochondrion)
   Genes: LSC2 and LSC1

14. Succinate dehydrogenase  ubiquinone 6   mitochondrial, EC 1.3.5.1
   Ubiquinone_6 + Succinate ⇌ Fumarate + Ubiquinol_6  (mitochondrion)
   Genes: (SDH4 and SDH3 and SDH1 and SDH2) or (SDH3 and SDH1 and SDH2 and SHH4) or (SDH4 and SDH1 and SDH2 and SHH3) or (SDH4 and SDH9 and SDH3 and SDH2)

Subsystem: Citric Acid Cycle